1352.14893 (emmamglass/ProbioticsAndWomensHealth): Monoterpenoid biosynthesis
Organism: an organism or community that the file does not name
4 reactions and 1 gene.
The model file names no subsystems; reactions are grouped by the subsystem or pathway that their identifiers have in BiGG, VMH, KEGG or MetaCyc, so a group may be only a fragment of its pathway.

- Limonene + NADPH + O2 + H+ => (-)-trans-Carveol + H2O + NADP in the cytosol. (-)-Limonene,NADPH:oxygen oxidoreductase (6-hydroxylating) (EC 1.14.13.48), encoded by ag:AAC25032.
- NADP + (-)-trans-Carveol <=> Carvol + NADPH + H+ in the cytosol. Carveol Dehydrogenase (EC 1.1.1.243), encoded by ag:AAC25032.
- NADPH + O2 + H+ + Limonene => Perillyl alcohol + H2O + NADP in the cytosol. (-)-Limonene,NADPH:oxygen oxidoreductase (7-hydroxylating) (EC 1.14.13.49), encoded by ag:AAC25032.
- H2O + Geranyldiphosphate <=> Fenchyl alcohol + PPi + H+ in the cytosol. Geranyl-Diphosphate Diphosphate-Lyase [Cyclizing, (-)-Endo-Fenchol-Forming] (EC 4.2.3.10), no gene assigned.